239935.2189 (emmamglass/ProbioticsAndWomensHealth): Valine, leucine and isoleucine degradation
Organism: Akkermansia muciniphila
11 reactions and 8 genes.
The model file names no subsystems; reactions are grouped by the subsystem or pathway that their identifiers have in BiGG, VMH, KEGG or MetaCyc, so a group may be only a fragment of its pathway.
Identifiers like amu:Amuc_0723 are KEGG genes, often of other species, which seem to stand in for this genome's matching genes.

reaction | equation | compartment | EC | gene rule | PMID
Valine Transaminase | L-Valine + 2-Oxoglutarate <=> L-Glutamate + 3-Methyl-2-oxobutanoate | cytosol | 2.6.1.42, 2.6.1.6 | amu:Amuc_0723 | -
Isoleucine Transaminase | L-Isoleucine + 2-Oxoglutarate <=> L-Glutamate + 3MOP | cytosol | 2.6.1.42 | amu:Amuc_0723 | -
BRANCHED-CHAINAMINOTRANSFERLEU-RXN | L-Leucine + 2-Oxoglutarate <=> L-Glutamate + 4MOP | cytosol | 2.6.1.42, 2.6.1.6, 2.6.1.67 | amu:Amuc_0723 | -
3-methyl-2-oxobutanoate dehydrogenase, 4-Methyl-2-oxopentanoate transforming | TPP + 4MOP + H+ <=> 3-Methyl-1-hydroxybutyl-TPP + CO2 | cytosol | 1.2.4.4 | sta:STHERM_c19760 or nio:NITINOP_0948 | -
3-methyl-2-oxobutanoate dehydrogenase, 3-Methyl-2-oxopentanoate transforming | 3MOP + TPP + H+ <=> 2-Methyl-1-hydroxybutyl-TPP + CO2 | cytosol | 1.2.4.4 | sta:STHERM_c19760 or nio:NITINOP_0948 | -
3-methyl-2-oxobutanoate dehydrogenase | TPP + H+ + 3-Methyl-2-oxobutanoate <=> CO2 + 2-Methyl-1-hydroxypropyl-TPP | cytosol | 1.2.4.4 | sta:STHERM_c19760 or nio:NITINOP_0948 | -
3-methyl-2-oxobutanoate dehydrogenase, 2-Methyl-1-hydroxypropyl-ThPP transforming | 2-Methyl-1-hydroxypropyl-TPP + Lipoamide <=> TPP + S-(2-Methylpropionyl)-dihydrolipoamide | cytosol | 1.2.4.4 | sta:STHERM_c19760 or nio:NITINOP_0948 | -
(R)-Methylmalonyl-Coa Coa-Carbonylmutase | L-methylmalonyl-CoA <=> Succinyl-CoA | cytosol | 5.4.99.2 | amu:Amuc_1983 or amu:Amuc_1984 | -
Methylmalonyl-Coa Epimerase | L-methylmalonyl-CoA <=> D-methylmalonyl-CoA | cytosol | 5.1.99.1 | amu:Amuc_0200 | -
Isovaleryl-Coa Dehydrogenase | Isovaleryl-CoA + FAD <=> Dimethylacryloyl-CoA + FADH2 | cytosol | 1.3.8.4, 1.3.99.10, 1.3.99.3 | dalk:DSCA_58830 | -
Propionyl-Coa Carboxylase | ATP + Propionyl-CoA + H2CO3 => ADP + Phosphate + H+ + D-methylmalonyl-CoA | cytosol | 6.4.1.3 | amu:Amuc_0201 | -